synechocystis (wbryant/incognito): Pyruvate metabolism
Organism: Synechocystis sp. PCC 6803
15 reactions and 24 genes.

1. UDPglucose 4-epimerase, EC 5.1.3.2
   UDPglucose <-> UDPgalactose  (cytosol)
   Genes: sll0244 or slr1067 or slr1078

2. methylglyoxal synthase, EC 4.2.3.3
   Dihydroxyacetone phosphate -> Phosphate + Methylglyoxal  (cytosol)
   Genes: sll0036

3. lactoylglutathione lyase, EC 4.4.1.5
   Reduced glutathione + Methylglyoxal <-> (R)-S-Lactoylglutathione  (cytosol)
   Genes: slr0381

4. D-Lactaldehyde_NAD+ oxidoreductase (glutathione-formylating), EC 1.1.1.284
   NAD+ + Reduced glutathione + D-Lactaldehyde <-> H+ + NADH + (R)-S-Lactoylglutathione  (cytosol)
   Genes: sll0990

5. hydroxyacylglutathione hydrolase, EC 3.1.2.6
   H2O + (R)-S-Lactoylglutathione -> H+ + Reduced glutathione + D-Lactate  (cytosol)
   Genes: (sll1019) or (slr1259)

6. D-lactate dehydrogenase, EC 1.1.1.28
   NAD+ + D-Lactate <-> H+ + NADH + Pyruvate  (cytosol)
   Genes: slr1556

7. pyruvate dehydrogenase, EC 1.2.4.1, 1.8.1.4, 2.3.1.12
   NAD+ + CoA + Pyruvate -> NADH + CO2 + Acetyl-CoA  (cytosol)
   Genes: sll1721 and sll1841 and slr1096

8. acetyl-CoA carboxylase, reversible reaction, EC 6.4.1.2
   ATP + Acetyl-CoA + Bicarbonate <-> ADP + H+ + Malonyl-CoA + Phosphate  (cytosol)
   Genes: sll0728 and slr0435 and sll0053 and sll0336

9. phosphotransacetylase, EC 2.3.1.8
   Acetyl-CoA + Phosphate <-> CoA + Acetyl phosphate  (cytosol)
   Genes: slr2132

10. acetate kinase, EC 6.2.1.1
   ATP + Acetate <-> ADP + Acetyl phosphate  (cytosol)
   Genes: sll1299

11. 2-isopropylmalate synthase, EC 4.1.3.12
   H2O + Acetyl-CoA + 3-Methyl-2-oxobutanoate -> H+ + CoA + 3-Carboxy-3-hydroxy-4-methylpentanoate  (cytosol)
   Genes: (sll1564) or (slr0186)

12. phosphoenolpyruvate synthase, EC 2.7.9.2
   ATP + H2O + Pyruvate -> 2 H+ + Phosphate + AMP + Phosphoenolpyruvate  (cytosol)
   Genes: slr0301

13. phosphoenolpyruvate carboxylase, EC 4.1.1.31
   CO2 + H2O + Phosphoenolpyruvate -> H+ + Phosphate + Oxaloacetate  (cytosol)
   Genes: sll0920

14. Pyruvate-ferredoxin oxidoreductase, EC 1.2.7.1
   CoA + Pyruvate + 2 Oxidized ferredoxin -> H+ + CO2 + Acetyl-CoA + 2 Reduced ferredoxin  (cytosol)
   Genes: sll0741

15. malic enzyme (NAD), EC 1.1.1.38
   NADP+ + L-Malate -> CO2 + NADPH + Pyruvate  (cytosol)
   Genes: slr0721